2014_5_15_model (marichards/methanococcus): Amino sugar and nucleotide sugar metabolism
Organism: an organism or community that the file does not name
8 reactions and 5 genes.
The model file names no subsystems; reactions are grouped by the subsystem or pathway that their identifiers have in BiGG, VMH, KEGG or MetaCyc, so a group may be only a fragment of its pathway.

1. Acetyl-CoA:D-glucosamine-1-phosphate N-acetyltransferase, EC 2.3.1.157
   D-Glucosamine1-phosphate + Acetyl-CoA => H + N-Acetyl-D-glucosamine1-phosphate + CoA  (cytosol)
   Genes: mmp1076 and mmp1076

2. UTP:N-acetyl-alpha-D-glucosamine-1-phosphate uridylyltransferase, EC 2.7.7.23
   N-Acetyl-D-glucosamine1-phosphate + UTP <=> PPi + UDP-N-acetylglucosamine  (cytosol)
   Genes: mmp1076 and mmp1076

3. UDP-N-acetyl-D-glucosamine 4-epimerase, EC 5.1.3.2, 5.1.3.7
   UDP-N-acetylglucosamine <=> UDP-N-acetyl-D-galactosamine  (cytosol)
   Genes: mmp1090

4. UDP-N-acetyl-D-glucosamine 2-epimerase, EC 3.2.1.183, 5.1.3.14
   H2O + UDP-N-acetylglucosamine => UDP + N-Acetyl-D-mannosamine  (cytosol)
   Genes: mmp0705 or mmp0357

5. UDP-N-acetyl-D-glucosamine 2-epimerase, EC 5.1.3.14
   UDP-N-acetylglucosamine <=> UDP-N-acetyl-D-mannosamine  (cytosol)
   Genes: mmp0705 or mmp0357

6. Phosphoenolpyruvate:UDP-N-acetyl-D-glucosamine, EC 2.5.1.7
   Phosphoenolpyruvate + UDP-N-acetylglucosamine => H + Phosphate + UDP-N-acetylglucosamine_enolpyruvate  (cytosol)

7. UDP-N-acetylmuramate:NADP+ oxidoreductase, EC 1.1.1.158, 1.3.1.98
   H + NADPH + UDP-N-acetylglucosamine_enolpyruvate => NADP + UDP-MurNAc  (cytosol)

8. D-Glucosamine 1-phosphate 1,6-phosphomutase, EC 5.4.2.10
   D-Glucosamine1-phosphate <=> D-Glucosamine_phosphate  (cytosol)
   Genes: mmp1077